Reactions with no subsystem in an organism or community that the file does not name
Subsystem of ecore (jotech/gapseq), a genome-scale metabolic model of an organism or community that the file does not name. It holds 66 reactions.

1. (S)-dihydroorotate:NADP+ oxidoreductase (rxn01359_c0), EC 1.3.1.15
   NADP + S-Dihydroorotate <=> H+ + NADPH + Orotate  (cytosol)

2. LPS heptose kinase I (LPS core synthesis) (rxn08708_c0)
   ATP + heptosyl-heptosyl-kdo2-lipidA => ADP + H+ + phospho-heptosyl-heptosyl-kdo2-lipidA  (cytosol)

3. heptosyltransferase III (LPS core synthesis) (rxn08712_c0)
   ADP-L-glycero-D-manno-heptose + phospho-heptosyl-heptosyl-kdo2-lipidA <=> ADP + heptosyl-phospho-heptosyl-heptosyl-kdo2-lipidA  (cytosol)

4. LPS heptose kinase II (LPS core synthesis) (rxn08709_c0)
   ATP + heptosyl-phospho-heptosyl-heptosyl-kdo2-lipidA => ADP + H+ + phospho-heptosyl-phospho-heptosyl-heptosyl-kdo2-lipidA  (cytosol)

5. 3-deoxy-D-manno-octulosonic acid transferase III (LPS core biosynthesis) (rxn08954_c0)
   CMP-KDO + phospho-heptosyl-phospho-heptosyl-heptosyl-kdo2-lipidA => H+ + CMP + kdo-phospho-heptosyl-phospho-heptosyl-heptosyl-kdo2-lipidA  (cytosol)

6. rhamnosyltransferase I (LPS core biosynthesis) (rxn09225_c0)
   4 H+ + kdo-phospho-heptosyl-phospho-heptosyl-heptosyl-kdo2-lipidA + dTDP-rhamnose => dTDP + inner core oligosaccharide lipid A  (cytosol)

7. glucosyltransferase I (LPS core synthesis) (rxn08618_c0)
   UDP-glucose + inner core oligosaccharide lipid A => 4 H+ + UDP + glucosyl-inner core oligosaccharide lipid A  (cytosol)

8. galactosyltransferase I (LPS core synthesis) (rxn08583_c0)
   UDP-glucose + glucosyl-inner core oligosaccharide lipid A <=> UDP + galactosyl-glucosyl-inner core oligosaccharide lipid A  (cytosol)

9. glucosyltransferase II (LPS core synthesis) (rxn08619_c0)
   UDP-glucose + galactosyl-glucosyl-inner core oligosaccharide lipid A <=> UDP + glucosyl-galactosyl-glucosyl-inner core oligosaccharide lipid A  (cytosol)

10. glucosyltransferase III (LPS core synthesis) (rxn08620_c0)
   UDP-glucose + glucosyl-galactosyl-glucosyl-inner core oligosaccharide lipid A <=> UDP + glucosyl-glucosyl-galactosyl-glucosyl-inner core oligosaccharide lipid A  (cytosol)

11. heptosyltransferase IV (LPS core synthesis) (rxn08713_c0)
   ADP-L-glycero-D-manno-heptose + glucosyl-glucosyl-galactosyl-glucosyl-inner core oligosaccharide lipid A <=> ADP + core oligosaccharide lipid A  (cytosol)

12. Bacterial Gram-negative biomass reaction (bio1)
   34.9229 H2O + 40.1655 ATP + 0.00394668 NADP + 0.249808 L-Glutamate + 0.249808 L-Glutamine + 0.00394668 NAD + 0.00394668 CoA + 0.228824 L-Aspartate + 0.203372 GTP + 0.126318 CTP + 0.00394668 TPP + 0.136423 UTP + 0.175865 L-Phenylalanine + 0.130899 L-Tyrosine + 0.0869331 L-Cysteine + 0.0246833 dATP + 0.581552 Glycine + 0.00394668 Tetrahydrofolate + 0.0254861 dGTP + 0.325749 L-Lysine + 0.280784 L-Arginine + 0.0899308 L-Histidine + 0.401691 L-Valine + 0.240815 L-Threonine + 0.00729445 fe3 + 0.00729445 Fe2+ + 0.487625 L-Alanine + 0.228824 L-Asparagine + 0.204842 L-Serine + 0.0246833 TTP + 0.0254861 dCTP + 0.275788 L-Isoleucine + 0.427671 L-Leucine + 0.145888 L-Methionine + 0.209839 L-Proline + 0.0539585 L-Tryptophan + 0.00729445 Sulfate + 0.00729445 Ca2+ + 0.00729445 Cu2+ + 0.00729445 Zn2+ + 0.00729445 Mg + 0.00729445 K+ + 0.00729445 Cl- + 0.00729445 Mn2+ + 0.00729445 Co2+ + 0.00394668 GSH + 0.00394668 S-Adenosyl-L-methionine + 0.00394668 FAD + 0.00394668 ACP + 0.00394668 10-Formyltetrahydrofolate + 0.00394668 Putrescine + 0.00394668 Spermidine + 0.00394668 5-Methyltetrahydrofolate + 0.00394668 Pyridoxal phosphate + 0.00394668 Riboflavin + 0.00394668 Heme + 0.00394668 Calomide + 0.00394668 Siroheme + 0.0104044 Phosphatidylglycerol dioctadecanoyl + 0.0104044 Stearoylcardiolipin (B. subtilis) + 0.0104044 Diisoheptadecanoylphosphatidylglycerol + 0.0104044 Isoheptadecanoylcardiolipin (B. subtilis) + 0.0104044 Dianteisoheptadecanoylphosphatidylglycerol + 0.0104044 Anteisoheptadecanoylcardiolipin (B. subtilis) + 0.0104044 phosphatidylethanolamine dioctadecanoyl + 0.0104044 Dianteisoheptadecanoylphosphatidylethanolamine + 0.0104044 Diisoheptadecanoylphosphatidylethanolamine + 0.013799 core oligosaccharide lipid A + 0.013799 Bactoprenyl diphosphate + 0.013799 Peptidoglycan polymer (n subunits) => 40 ADP + 39.9927 Phosphate + 40 H+ + 0.731928 PPi + 0.00394668 apo-ACP + 0.00394668 Dimethylbenzimidazole + 0.00394668 Cobinamide + 0.013799 Peptidoglycan polymer (n-1 subunits) + Biomass  (cytosol)

13. Cobinamide adenyltransferase (rxn10090_c0)
   H2O + ATP + Cobinamide => Phosphate + H+ + PPi + Adenosyl cobinamide  (cytosol)

14. Peptidoglycan subunit synthesis (rxn10199_c0)
   Undecaprenyl-diphospho-N-acetylmuramoyl--N-acetylglucosamine-L-ala-D-glu-meso-2-6-diaminopimeloyl-D-ala-D-ala + Peptidoglycan polymer (n-1 subunits) <=> Bactoprenyl diphosphate + Peptidoglycan polymer (n subunits)  (cytosol)

15. phosphopantothenate-cysteine ligase (rxn10003_c0)
   CTP + L-Cysteine + 4-phosphopantothenate => Phosphate + H+ + CDP + (R)-4'-Phosphopantothenoyl-L-cysteine  (cytosol)

16. phosphoribosylaminoimidazole carboxylase (ATP-dependent) (rxn10053_c0)
   H2O + ATP + CO2 + AIR => ADP + Phosphate + 2 H+ + 5'-Phosphoribosyl-4-carboxy-5-aminoimidazole  (cytosol)

17. stearoyl-1-acylglycerol-3-phosphate O-acyltransferase (rxn10213_c0), EC 2.3.1.51
   H+ + strcoa + 1-octadecanoyl-sn-glycerol 3-phosphate => CoA + 1,2-dioctadecanoyl-sn-glycerol 3-phosphate  (cytosol)

18. CDP-diacylglycerol synthetase (n-C18:0) (rxn08311_c0), EC 2.7.7.41
   CTP + 1,2-dioctadecanoyl-sn-glycerol 3-phosphate => H+ + PPi + CDP-1,2-dioctadecanoylglycerol  (cytosol)

19. Phosphatidylglycerol synthase (n-C18:0) (rxn09113_c0), EC 2.7.8.5
   Glycerol-3-phosphate + CDP-1,2-dioctadecanoylglycerol => CMP + Phosphatidylglycerophosphate dioctadecanoyl  (cytosol)

20. phosphatidylglycerol phosphate phosphatase (n-C18:0) (rxn09106_c0), EC 3.1.3.27
   H2O + Phosphatidylglycerophosphate dioctadecanoyl => Phosphate + H+ + Phosphatidylglycerol dioctadecanoyl  (cytosol)

21. stearoyl-cardiolipin synthase (rxn10336_c0)
   2 Phosphatidylglycerol dioctadecanoyl <=> Glycerol + Stearoylcardiolipin (B. subtilis)  (cytosol)

22. isoheptadecanoyl-cardiolipin synthase (rxn10337_c0)
   2 Diisoheptadecanoylphosphatidylglycerol <=> Glycerol + Isoheptadecanoylcardiolipin (B. subtilis)  (cytosol)

23. anteisoheptadecanoyl-cardiolipin synthase (rxn10338_c0)
   2 Dianteisoheptadecanoylphosphatidylglycerol <=> Glycerol + Anteisoheptadecanoylcardiolipin (B. subtilis)  (cytosol)

24. Phosphatidylserine syntase (n-C18:0) (rxn09210_c0), EC 2.7.8.8
   L-Serine + CDP-1,2-dioctadecanoylglycerol => 2 H+ + CMP + phosphatidylserine dioctadecanoyl  (cytosol)

25. Phosphatidylserine decarboxylase (n-C18:0) (rxn09202_c0), EC 4.1.1.65
   2 H+ + phosphatidylserine dioctadecanoyl => CO2 + phosphatidylethanolamine dioctadecanoyl  (cytosol)

26. rxn11174 (rxn11174_c0)
   L-Glutamate + Pyruvate <=> 2-Oxoglutarate + D-Alanine  (cytosol)

27. acetyl-CoA carboxylase carboxyl transferase subunit alpha (rxn11196_c0)
   H2O + ATP + CO2 + Acetyl-CoA => ADP + Phosphate + 2 H+ + Malonyl-CoA  (cytosol)

28. b-ketoacyl synthetase (Iso-C17:0) (rxn05275_c0)
   17 H+ + 12 NADPH + Isovaleryl-CoA + 6 Malonyl-CoA => 5 H2O + 12 NADP + 7 CoA + 6 CO2 + fa11  (cytosol)

29. FACOAL170(ISO) (rxn05252_c0), EC 6.2.1.3
   ATP + CoA + fa11 => AMP + PPi + fa11coa  (cytosol)

30. isoheptadecanoyl-glycerol-3-phosphate O-acyltransferase (rxn10205_c0), EC 2.3.1.15
   Glycerol-3-phosphate + fa11coa => CoA + 1-isoheptadecanoyl-sn-glycerol 3-phosphate  (cytosol)

31. isoheptadecanoyl-1-acylglycerol-3-phosphate O-acyltransferase (rxn10214_c0), EC 2.3.1.51
   fa11coa + 1-isoheptadecanoyl-sn-glycerol 3-phosphate => H+ + CoA + 1,2-diisoheptadecanoyl-sn-glycerol 3-phosphate  (cytosol)

32. isoheptadecanoyl-phosphatidate cytidylyltransferase (rxn10220_c0), EC 2.7.7.41
   CTP + 1,2-diisoheptadecanoyl-sn-glycerol 3-phosphate <=> H+ + PPi + CDP-1,2-diisoheptadecanoylglycerol  (cytosol)

33. isoheptadecanoyl-CDPdiacylglycerol-serine O-phosphatidyltransferase (rxn10226_c0), EC 2.7.8.8
   L-Serine + CDP-1,2-diisoheptadecanoylglycerol => 2 H+ + CMP + Diisoheptadecanoylphosphatidylserine  (cytosol)

34. isoheptadecanoyl-phosphatidylserine decarboxylase (rxn10232_c0), EC 4.1.1.65
   2 H+ + Diisoheptadecanoylphosphatidylserine <=> CO2 + Diisoheptadecanoylphosphatidylethanolamine  (cytosol)

35. isoheptadecanoyl-CDPdiacylglycerol:sn-glycerol-3-phosphate 3-phosphatidyltransferase (rxn10259_c0), EC 2.7.8.5
   Glycerol-3-phosphate + CDP-1,2-diisoheptadecanoylglycerol <=> CMP + Diisoheptadecanoylphosphatidylglycerophosphate  (cytosol)

36. isoheptadecanoyl-Phosphatidylglycerophosphate phosphohydrolase (rxn10265_c0), EC 3.1.3.27
   H2O + Diisoheptadecanoylphosphatidylglycerophosphate => Phosphate + H+ + Diisoheptadecanoylphosphatidylglycerol  (cytosol)

37. b-ketoacyl synthetase (Anteiso-C17:0) (rxn05276_c0)
   17 H+ + 12 NADPH + 2-Methylbutyryl-CoA + 6 Malonyl-CoA => 5 H2O + 12 NADP + 7 CoA + 6 CO2 + fa12  (cytosol)

38. FACOAL170(anteiso) (rxn05251_c0), EC 6.2.1.3
   ATP + CoA + fa12 => AMP + PPi + fa12coa  (cytosol)

39. anteisoheptadecanoyl-glycerol-3-phosphate O-acyltransferase (rxn10206_c0), EC 2.3.1.15
   Glycerol-3-phosphate + fa12coa => CoA + 1-anteisoheptadecanoyl-sn-glycerol 3-phosphate  (cytosol)

40. anteisoheptadecanoyl-1-acylglycerol-3-phosphate O-acyltransferase (rxn10215_c0), EC 2.3.1.51
   fa12coa + 1-anteisoheptadecanoyl-sn-glycerol 3-phosphate => H+ + CoA + 1,2-dianteisoheptadecanoyl-sn-glycerol 3-phosphate  (cytosol)

41. anteisoheptadecanoyl-phosphatidate cytidylyltransferase (rxn10221_c0), EC 2.7.7.41
   CTP + 1,2-dianteisoheptadecanoyl-sn-glycerol 3-phosphate <=> H+ + PPi + CDP-1,2-dianteisoheptadecanoylglycerol  (cytosol)

42. anteisoheptadecanoyl-CDPdiacylglycerol-serine O-phosphatidyltransferase (rxn10227_c0), EC 2.7.8.8
   L-Serine + CDP-1,2-dianteisoheptadecanoylglycerol => 2 H+ + CMP + Dianteisoheptadecanoylphosphatidylserine  (cytosol)

43. anteisoheptadecanoyl-phosphatidylserine decarboxylase (rxn10233_c0), EC 4.1.1.65
   2 H+ + Dianteisoheptadecanoylphosphatidylserine <=> CO2 + Dianteisoheptadecanoylphosphatidylethanolamine  (cytosol)

44. anteisoheptadecanoyl-CDPdiacylglycerol:sn-glycerol-3-phosphate 3-phosphatidyltransferase (rxn10260_c0), EC 2.7.8.5
   Glycerol-3-phosphate + CDP-1,2-dianteisoheptadecanoylglycerol <=> CMP + Dianteisoheptadecanoylphosphatidylglycerophosphate  (cytosol)

45. anteisoheptadecanoyl-Phosphatidylglycerophosphate phosphohydrolase (rxn10266_c0), EC 3.1.3.27
   H2O + Dianteisoheptadecanoylphosphatidylglycerophosphate => Phosphate + H+ + Dianteisoheptadecanoylphosphatidylglycerol  (cytosol)

46. b-ketoacyl synthetase (n-C14:0) (rxn05744_c0)
   17 H+ + 12 NADPH + Acetyl-CoA + 6 Malonyl-CoA => 5 H2O + 12 NADP + 7 CoA + 6 CO2 + Myristic acid  (cytosol)

47. Lysophospholipase L1 (2-acylglycerophosphotidate, n-C14:0) (periplasm) (rxn08797_c0), EC 3.1.1.5
   H2O + 1-tetradecanoyl-sn-glycerol 3-phosphate <=> H+ + Glycerol-3-phosphate + Myristic acid  (cytosol)

48. glycerol-3-phosphate acyltransferase (C14:0) (rxn08547_c0), EC 2.3.1.15
   Glycerol-3-phosphate + Myristoyl-ACP <=> ACP + 1-tetradecanoyl-sn-glycerol 3-phosphate  (cytosol)

49. [Acyl-carrier-protein] acetyltransferase (rxn12933_c0)
   CoA + Dodecanoyl-ACP <=> ACP + Lauroyl-CoA  (cytosol)

50. fatty acyl-CoA synthase (n-C8:0CoA), lumped reaction (rxn09421_c0)
   9 H+ + 6 NADPH + Acetyl-CoA + 3 Malonyl-CoA => 3 H2O + 6 NADP + 3 CoA + 3 CO2 + Octanoyl-CoA  (cytosol)

51. fatty acyl-CoA synthase (n-C10:0CoA) (rxn09441_c0)
   3 H+ + 2 NADPH + Malonyl-CoA + Octanoyl-CoA => H2O + 2 NADP + CoA + CO2 + Decanoyl-CoA  (cytosol)

52. fatty-acyl-CoA synthase (n-C12:0CoA) (rxn09438_c0)
   3 H+ + 2 NADPH + Malonyl-CoA + Decanoyl-CoA => H2O + 2 NADP + CoA + CO2 + Lauroyl-CoA  (cytosol)

53. b-ketoacyl synthetase (octadecanoate) (rxn10029_c0)
   23 H+ + 16 NADPH + Acetyl-CoA + 8 Malonyl-CoA => 7 H2O + 16 NADP + 9 CoA + 8 CO2 + ocdca  (cytosol)

54. Aminotransferase (rxn11206_c0)
   L-Tyrosine + 4MOP <=> p-hydroxyphenylpyruvate + L-Leucine  (cytosol)

55. Aminotransferase (rxn11210_c0)
   L-Phenylalanine + 3MOP <=> Phenylpyruvate + L-Isoleucine  (cytosol)

56. coproporphyrinogen oxidase (rxn12220_c0)
   2 H+ + 2 O2 + CoproporphyrinogenIII => 2 CO2 + 2 H2O2 + ProtoporphyrinogenIX  (cytosol)

57. Dihydroneopterin aldolase (rxn12952_c0)
   Dihydroneopterin <=> Glycolaldehyde + 2-amino-6-(hydroxymethyl)-7,8-dihydropteridin-4-ol  (cytosol)

58. Dihydropteroate synthase (rxn12955_c0)
   ABEE + 2-amino-6-(hydroxymethyl)-7,8-dihydropteridin-4-ol <=> H2O + Dihydropteroate  (cytosol)

59. Glucosamine-6-phosphate deaminase (rxn13141_c0)
   H2O + D-Glucosamine1-phosphate <=> NH3 + D-fructose-6-phosphate  (cytosol)

60. sirohydrochlorin dehydrogenase (rxn13395_c0)
   NADP + Precorrin 2 <=> 2 H+ + NADPH + Sirohydrochlorin  (cytosol)

61. L-aspartate oxidase (rxn13812_c0)
   L-Aspartate + Glycerone-phosphate + FAD => 2 H2O + Phosphate + Quinolinate + FADH2  (cytosol)

62. Anaerobic Adenosine desoxribonucleotide-triphosphate reductase (rxn90013_c0)
   ATP + H+ + Formate => H2O + CO2 + dATP  (cytosol)

63. Anaerobic Cytosine desoxribonucleotide-triphosphate reductase (rxn90014_c0)
   H+ + Formate + CTP => H2O + CO2 + dCTP  (cytosol)

64. Anaerobic Guanine desoxribonucleotide-triphosphate reductase (rxn90015_c0)
   H+ + Formate + GTP => H2O + CO2 + dGTP  (cytosol)

65. Anaerobic Uridine desoxribonucleotide-triphosphate reductase (rxn90016_c0)
   H+ + Formate + UTP => H2O + CO2 + dUTP  (cytosol)

66. methylene tetrahydrofolate reductase (bifurcating) (rxn90071_c0)
   2 NAD + 2 Reducedferredoxin + 5-Methyltetrahydrofolate <=> 2 NADH + 5-10-Methylenetetrahydrofolate + 2 Oxidizedferredoxin  (cytosol)